# Atrazine degradation - Roseburia intestinalis M50/1
KEGG pathway rim00791
Organism: Roseburia intestinalis M50/1 (Prokaryotes > Bacteria > Clostridia > Roseburia)
The steps and any description are KEGG's general ones. This genome's genes are matched to them by orthology.
Class: Metabolism > Xenobiotics biodegradation and metabolism

Reactions
- Urea => Urea-1-carboxylate. ATP + Urea + HCO3- <=> ADP + Orthophosphate + Urea-1-carboxylate (R00774, EC 6.3.4.6). Catalysed by urea/guanidine carboxylase: ROI_33660.
- Urea-1-carboxylate => CO2. Urea-1-carboxylate + H2O <=> 2 CO2 + 2 Ammonia (R00005, EC 3.5.1.54). Catalysed by allophanate hydrolase: ROI_33670.
- ATP + Guanidine + HCO3- <=> ADP + Orthophosphate + Carboxyguanidine (R13626, EC 6.3.4.26). Catalysed by urea/guanidine carboxylase: ROI_33660.
